Peptidoglycan biosynthesis - Chlamydia trachomatis F/11-96
KEGG pathway ctch00550
Organism: Chlamydia trachomatis F/11-96 (Prokaryotes > Bacteria > Chlamydiota > Chlamydia)
Projected from a reference pathway through KEGG orthologs, so not all of it need apply to this organism.
Class: Metabolism > Glycan biosynthesis and metabolism

Peptidoglycan is a macromolecule made of long aminosugar strands cross-linked by short peptides. It forms the cell wall in bacteria surrounding the cytoplasmic membrane. The glycan strands are typically comprised of repeating N-acetylglucosamine (GlcNAc) and N-acetylmuramic acid (MurNAc) disaccharides. Each MurNAc is linked to a peptide of three to five amino acid residues. Disaccharide subunits are first assembled on the cytoplasmic side of the bacterial membrane on a polyisoprenoid anchor (lipid I and II). Polymerization of disaccharide subunits by transglycosylases and cross-linking of glycan strands by transpeptidases occur on the other side of the membrane. Bacterial cell wall biosynthesis inhibitors form a major class of antibiotics.

Reactions:
UDP-N-acetyl-alpha-D-glucosamine => UDP-N-acetyl-3-(1-carboxyvinyl)-D-glucosamine. Phosphoenolpyruvate + UDP-N-acetyl-alpha-D-glucosamine <=> UDP-N-acetyl-3-(1-carboxyvinyl)-D-glucosamine + Orthophosphate (R00660, EC 2.5.1.7). Catalysed by UDP-N-acetylglucosamine 1-carboxyvinyltransferase: O173_02500.
UDP-N-acetyl-3-(1-carboxyvinyl)-D-glucosamine => UDP-N-acetylmuramate. UDP-N-acetylmuramate + NAD+ <=> UDP-N-acetyl-3-(1-carboxyvinyl)-D-glucosamine + NADH + H+ (R03191, EC 1.3.1.98). Catalysed by UDP-N-acetylmuramate dehydrogenase: O173_04655.
UDP-N-acetylmuramate => UDP-N-acetylmuramoyl-L-alanine. ATP + UDP-N-acetylmuramate + L-Alanine <=> ADP + Orthophosphate + UDP-N-acetylmuramoyl-L-alanine (R03193, EC 6.3.2.8). Catalysed by UDP-N-acetylmuramate--alanine ligase: O173_04260.
UDP-N-acetylmuramoyl-L-alanine => UDP-N-acetylmuramoyl-L-alanyl-D-glutamate. ATP + UDP-N-acetylmuramoyl-L-alanine + D-Glutamate <=> ADP + Orthophosphate + UDP-N-acetylmuramoyl-L-alanyl-D-glutamate (R02783, EC 6.3.2.9). Catalysed by UDP-N-acetylmuramoylalanine--D-glutamate ligase: murD (O173_04240).
UDP-N-acetylmuramoyl-L-alanyl-gamma-D-glutamyl-L-lysine + D-Alanyl-D-alanine => UDPMurNAc(oyl-L-Ala-D-gamma-Glu-L-Lys-D-Ala-D-Ala). ATP + UDP-N-acetylmuramoyl-L-alanyl-gamma-D-glutamyl-L-lysine + D-Alanyl-D-alanine <=> ADP + Orthophosphate + UDPMurNAc(oyl-L-Ala-D-gamma-Glu-L-Lys-D-Ala-D-Ala) (R04573, EC 6.3.2.10). Catalysed by UDP-N-acetylmuramoyl-tripeptide--D-alanyl-D-alanine ligase: O173_04230.
UDPMurNAc(oyl-L-Ala-D-gamma-Glu-L-Lys-D-Ala-D-Ala) + di-trans,poly-cis-Undecaprenyl phosphate => MurAc(oyl-L-Ala-D-gamma-Glu-L-Lys-D-Ala-D-Ala)-diphospho-undecaprenol. UDPMurNAc(oyl-L-Ala-D-gamma-Glu-L-Lys-D-Ala-D-Ala) + di-trans,poly-cis-Undecaprenyl phosphate <=> UMP + MurAc(oyl-L-Ala-D-gamma-Glu-L-Lys-D-Ala-D-Ala)-diphospho-undecaprenol (R05629, EC 2.7.8.13). Catalysed by phospho-N-acetylmuramoyl-pentapeptide-transferase: O173_04235.
MurAc(oyl-L-Ala-D-gamma-Glu-L-Lys-D-Ala-D-Ala)-diphospho-undecaprenol => Undecaprenyl-diphospho-N-acetylmuramoyl-(N-acetylglucosamine)-L-alanyl-gamma-D-glutamyl-L-lysyl-D-alanyl-D-alanine. MurAc(oyl-L-Ala-D-gamma-Glu-L-Lys-D-Ala-D-Ala)-diphospho-undecaprenol + UDP-N-acetyl-alpha-D-glucosamine <=> Undecaprenyl-diphospho-N-acetylmuramoyl-(N-acetylglucosamine)-L-alanyl-gamma-D-glutamyl-L-lysyl-D-alanyl-D-alanine + UDP (R05662, EC 2.4.1.227). Catalysed by UDP-N-acetylglucosamine--N-acetylmuramyl-(pentapeptide) pyrophosphoryl-undecaprenol N-acetylglucosamine transferase: O173_04255.
UDP-N-acetylmuramoyl-L-alanyl-D-glutamate => UDP-N-acetylmuramoyl-L-alanyl-gamma-D-glutamyl-meso-2,6-diaminopimelate. ATP + UDP-N-acetylmuramoyl-L-alanyl-D-glutamate + meso-2,6-Diaminoheptanedioate <=> ADP + Orthophosphate + UDP-N-acetylmuramoyl-L-alanyl-gamma-D-glutamyl-meso-2,6-diaminopimelate (R02788, EC 6.3.2.13). Catalysed by UDP-N-acetylmuramoyl-L-alanyl-D-glutamate--2,6-diaminopimelate ligase: O173_01460.
UDP-N-acetylmuramoyl-L-alanyl-gamma-D-glutamyl-meso-2,6-diaminopimelate + D-Alanyl-D-alanine => UDP-N-acetylmuramoyl-L-alanyl-D-glutamyl-6-carboxy-L-lysyl-D-alanyl-D-alanine. ATP + UDP-N-acetylmuramoyl-L-alanyl-gamma-D-glutamyl-meso-2,6-diaminopimelate + D-Alanyl-D-alanine <=> ADP + Orthophosphate + UDP-N-acetylmuramoyl-L-alanyl-D-glutamyl-6-carboxy-L-lysyl-D-alanyl-D-alanine (R04617, EC 6.3.2.10). Catalysed by UDP-N-acetylmuramoyl-tripeptide--D-alanyl-D-alanine ligase: O173_04230.
UDP-N-acetylmuramoyl-L-alanyl-D-glutamyl-6-carboxy-L-lysyl-D-alanyl-D-alanine + di-trans,poly-cis-Undecaprenyl phosphate => Undecaprenyl-diphospho-N-acetylmuramoyl-L-alanyl-D-glutamyl-meso-2,6-diaminopimeloyl-D-alanyl-D-alanine. UDP-N-acetylmuramoyl-L-alanyl-D-glutamyl-6-carboxy-L-lysyl-D-alanyl-D-alanine + di-trans,poly-cis-Undecaprenyl phosphate <=> UMP + Undecaprenyl-diphospho-N-acetylmuramoyl-L-alanyl-D-glutamyl-meso-2,6-diaminopimeloyl-D-alanyl-D-alanine (R05630, EC 2.7.8.13). Catalysed by phospho-N-acetylmuramoyl-pentapeptide-transferase: O173_04235.
Undecaprenyl-diphospho-N-acetylmuramoyl-L-alanyl-D-glutamyl-meso-2,6-diaminopimeloyl-D-alanyl-D-alanine => Undecaprenyl-diphospho-N-acetylmuramoyl-(N-acetylglucosamine)-L-alanyl-D-glutamyl-meso-2,6-diaminopimeloyl-D-alanyl-D-alanine. Undecaprenyl-diphospho-N-acetylmuramoyl-L-alanyl-D-glutamyl-meso-2,6-diaminopimeloyl-D-alanyl-D-alanine + UDP-N-acetyl-alpha-D-glucosamine <=> Undecaprenyl-diphospho-N-acetylmuramoyl-(N-acetylglucosamine)-L-alanyl-D-glutamyl-meso-2,6-diaminopimeloyl-D-alanyl-D-alanine + UDP (R05032, EC 2.4.1.227). Catalysed by UDP-N-acetylglucosamine--N-acetylmuramyl-(pentapeptide) pyrophosphoryl-undecaprenol N-acetylglucosamine transferase: O173_04255.
UDP-N-acetyl-3-(1-carboxyvinyl)-D-glucosamine => UDP-N-acetylmuramate. UDP-N-acetylmuramate + NADP+ <=> UDP-N-acetyl-3-(1-carboxyvinyl)-D-glucosamine + NADPH + H+ (R03192, EC 1.3.1.98). Catalysed by UDP-N-acetylmuramate dehydrogenase: O173_04655.
D-Alanine <=> D-Alanyl-D-alanine. ATP + 2 D-Alanine <=> ADP + Orthophosphate + D-Alanyl-D-alanine (R01150, EC 6.3.2.4). Catalysed by D-alanine-D-alanine ligase: O173_04260.
trans,trans-Farnesyl diphosphate => di-trans,poly-cis-Undecaprenyl diphosphate. trans,trans-Farnesyl diphosphate + 8 Isopentenyl diphosphate <=> di-trans,poly-cis-Undecaprenyl diphosphate + 8 Diphosphate (R06447, EC 2.5.1.31). Catalysed by undecaprenyl diphosphate synthase: O173_02475.

Other genes on the map:
O173_01465: penicillin-binding protein [K03587; EC 3.4.16.4]
O173_03045: D-alanyl-D-alanine carboxypeptidase [K07258; EC 3.4.16.4]
